Cardiolipin Biosynthesis CL(20:2(11Z,14Z)/16:1(9Z)/22:6(4Z,7Z,10Z,13Z,16Z,19Z)/16:1(9Z)) (PW321790)

Organism: Mus musculus
Category: Metabolic
Propagated by homology from PW237929

Reactions among these elements:
1. Dihydroxyacetone phosphate + NADH => Glycerol 3-phosphate + NAD; enzyme: Glycerol-3-phosphate dehydrogenase [NAD(+)], cytoplasmic (Gpd1)
2. Eicosadienoyl-CoA + Glycerol 3-phosphate => Coenzyme A + LysoPA(20:2(11Z,14Z)/0:0); enzyme: Glycerol-3-phosphate acyltransferase (Gpam)

Proteins:
Glycerol-3-phosphate dehydrogenase [NAD(+)], cytoplasmic (Gpd1, P13707); Glycerol-3-phosphate dehydrogenase [NAD(+)], cytoplasmic (Gpd1, Q5DTS5); 1-Acyl-sn-glycerol-3-phosphate acyltransferase epsilon (Agpat5, Q9D1E8); 1-acyl-sn-glycerol-3-phosphate acyltransferase epsilon (Agpat5, Q8CGN6); Phosphatidate cytidylyltransferase 2 (Cds2, Q99L43); Phosphatidate cytidylyltransferase 2 (Cds2, Q6NSU1); CDP-diacylglycerol--glycerol-3-phosphate 3-phosphatidyltransferase, mitochondrial (Pgs1, Q8BHF7); CDP-diacylglycerol--glycerol-3-phosphate 3-phosphatidyltransferase, mitochondrial (Pgs1, Q8R4R7); Phosphatidylglycerophosphatase and protein-tyrosine phosphatase 1 (Ptpmt1, Q66GT5); Phosphatidylglycerophosphatase and protein-tyrosine phosphatase 1 (Ptpmt1, Q9D622); Glycerol-3-phosphate acyltransferase; Cardiolipin synthase

Genes in the diagram:
Gpam, Crls1

Metabolites:
CDP-DG(22:6(4Z,7Z,10Z,13Z,16Z,19Z)/16:1(9Z)); Coenzyme A; Cytidine monophosphate; Cytidine triphosphate; Dihydroxyacetone phosphate; Eicosadienoyl-CoA; Glycerol 3-phosphate; Hydrogen Ion; LysoPA(20:2(11Z,14Z)/0:0); NAD; NADH; PA(20:2(11Z,14Z)/16:1(9Z)); Palmitoleyl-CoA; PG(16:0/16:0); Phosphate; Pyrophosphate; Water

Summary:
Cardiolipin (CL) is an important component of the inner mitochondrial membrane where it constitutes about 20% of the total lipid composition. It is essential for the optimal function of numerous enzymes that are involved in mitochondrial energy metabolism (Wikipedia). Cardiolipin biosynthesis occurs mainly in the mitochondria, but there also exists an alternative synthesis route for CDP-diacylglycerol that takes place in the endoplasmic reticulum. This second route may supplement this pathway. All membrane-localized enzymes are coloured dark green in the image. First, dihydroxyacetone phosphate (or glycerone phosphate) from glycolysis is used by the cytosolic enzyme glycerol-3-phosphate dehydrogenase [NAD(+)] to synthesize sn-glycerol 3-phosphate. Second, the mitochondrial outer membrane enzyme glycerol-3-phosphate acyltransferase esterifies an acyl-group to the sn-1 position of sn-glycerol 3-phosphate to form 1-acyl-sn-glycerol 3-phosphate (lysophosphatidic acid or LPA). Third, the enzyme 1-acyl-sn-glycerol-3-phosphate acyltransferase converts LPA into phosphatidic acid (PA or 1,2-diacyl-sn-glycerol 3-phosphate) by esterifying an acyl-group to the sn-2 position of the glycerol backbone. PA is then transferred to the inner mitochondrial membrane to continue cardiolipin synthesis. Fourth, magnesium-dependent phosphatidate cytidylyltransferase catalyzes the conversion of PA into CDP-diacylglycerol. Fifth, CDP-diacylglycerol--glycerol-3-phosphate 3-phosphatidyltransferase synthesizes phosphatidylglycerophosphate (PGP). Sixth, phosphatidylglycerophosphatase and protein-tyrosine phosphatase dephosphorylates PGP to form phosphatidylglycerol (PG). Last, cardiolipin synthase catalyzes the synthesis of cardiolipin by transferring a phosphatidyl group from a second CDP-diacylglycerol to PG. It requires a divalent metal cation cofactor.